Valine, leucine, and isoleucine metabolism in an organism or community that the file does not name
Subsystem of Tepidimicrobiaceae_MAG_08_testmultiplegenomes (TheMEMOLab/SalmonMicrobialGenomeAtlas_SMGA), a genome-scale metabolic model of an organism or community that the file does not name. It holds 4 reactions and 2 genes.

reaction | equation | compartment | EC | gene rule | PMID
Isoleucine Transaminase | 2-Oxoglutarate + L-isoleucine <-> 3-methyl-2-oxopentanoate + L-glutamate | cytosol | 2.6.1.42 | Tepidimicrobiaceae_MAG_08__testmultiplegenomes.RAST.CDS.1863 | -
Leucine Transaminase | 2-Oxoglutarate + L-leucine <-> 4-methyl-2-oxopentanoate + L-glutamate | cytosol | 2.6.1.42, 2.6.1.6, 2.6.1.67 | Tepidimicrobiaceae_MAG_08__testmultiplegenomes.RAST.CDS.1863 | -
Valine Transaminase | 2-Oxoglutarate + L-valine <-> 3-methyl-2-oxobutanoate + L-glutamate | cytosol | 2.6.1.42, 2.6.1.6 | Tepidimicrobiaceae_MAG_08__testmultiplegenomes.RAST.CDS.1863 | -
Methylmalonyl Coenzyme A Decarboxylase | H+ + (S)-methylmalonyl-CoA(5-) -> CO2 + Propanoyl-CoA | cytosol | 4.1.1.41, 4.1.1.9 | Tepidimicrobiaceae_MAG_08__testmultiplegenomes.RAST.CDS.92 | -

Genes: Tepidimicrobiaceae_MAG_08__testmultiplegenomes.RAST.CDS.1863, Tepidimicrobiaceae_MAG_08__testmultiplegenomes.RAST.CDS.92